One subsystem of tarmod4 (hongzhonglu/AlphaGEM), a genome-scale metabolic model of Saccharomyces cerevisiae S288C: 8 reactions and 11 genes.

reaction | equation | compartment | EC | gene rule | PMID
phosphoglucosamine mutase | alpha-D-glucosamine 1-phosphate <=> alpha-D-glucosamine 6-phosphate | cytosol | 5.4.2.3 | Q09770 or Q09687 | 8174553
glucosamine-6-phosphate deaminase | alpha-D-glucosamine 6-phosphate + H2O => ammonium + D-fructose 6-phosphate | cytosol | - | - | 369615
N-acetylglucosamine-6-phosphate synthase | acetyl-CoA + alpha-D-glucosamine 6-phosphate => CoA + H+ + N-acetyl-D-glucosamine 6-phosphate | cytosol | 2.3.1.4 | O94340 or O13738 | 9867860
phosphoacetylglucosamine mutase | N-acetyl-D-glucosamine 6-phosphate <=> N-acetyl-alpha-D-glucosamine 1-phosphate | cytosol | 5.4.2.3 | Q09770 or Q09687 | 8174553
UDP-N-acetylglucosamine diphosphorylase | H+ + N-acetyl-alpha-D-glucosamine 1-phosphate + UTP <=> diphosphate + UDP-N-acetyl-alpha-D-glucosamine | cytosol | 2.7.7.23 | O94617 or P78811 or O59819 | 16408321
chitin synthase | UDP-N-acetyl-alpha-D-glucosamine => chitin + H+ + UDP | cytosol | 2.4.1.16 | O74756 or P30597 | 16408321
NADH:ferricytochrome-b5 oxidoreductase | NADH + 2 Ferricytochrome b5 <=> H+ + 2 Ferrocytochrome b5 | erm | 1.6.2.2 | O13809 or O74557 | -
NADH-cytochrome b5 reductase 1 (EC 1.6.2.2) (Microsomal cytochrome b reductase) (P35) | NADH + 2 Ferricytochrome b5 <=> H+ + NAD + 2 Ferrocytochrome b5 | mitochondrion | 1.6.2.2 | O13809 or O74557 | -

Subsystem: Amino sugar and nucleotide sugar metabolism